Cardiolipin Biosynthesis CL(16:0/16:0/22:5(4Z,7Z,10Z,13Z,16Z)/22:5(4Z,7Z,10Z,13Z,16Z)) (SMP0092502, PW093523)

Organism: Rattus norvegicus
Category: Metabolic

Description:
Cardiolipin (CL) is an important component of the inner mitochondrial membrane where it constitutes about 20% of the total lipid composition. It is essential for the optimal function of numerous enzymes that are involved in mitochondrial energy metabolism (Wikipedia). Cardiolipin biosynthesis occurs mainly in the mitochondria, but there also exists an alternative synthesis route for CDP-diacylglycerol that takes place in the endoplasmic reticulum. This second route may supplement this pathway. All membrane-localized enzymes are coloured dark green in the image. First, dihydroxyacetone phosphate (or glycerone phosphate) from glycolysis is used by the cytosolic enzyme glycerol-3-phosphate dehydrogenase [NAD(+)] to synthesize sn-glycerol 3-phosphate. Second, the mitochondrial outer membrane enzyme glycerol-3-phosphate acyltransferase esterifies an acyl-group to the sn-1 position of sn-glycerol 3-phosphate to form 1-acyl-sn-glycerol 3-phosphate (lysophosphatidic acid or LPA). Third, the enzyme 1-acyl-sn-glycerol-3-phosphate acyltransferase converts LPA into phosphatidic acid (PA or 1,2-diacyl-sn-glycerol 3-phosphate) by esterifying an acyl-group to the sn-2 position of the glycerol backbone. PA is then transferred to the inner mitochondrial membrane to continue cardiolipin synthesis. Fourth, magnesium-dependent phosphatidate cytidylyltransferase catalyzes the conversion of PA into CDP-diacylglycerol. Fifth, CDP-diacylglycerol--glycerol-3-phosphate 3-phosphatidyltransferase synthesizes phosphatidylglycerophosphate (PGP). Sixth, phosphatidylglycerophosphatase and protein-tyrosine phosphatase dephosphorylates PGP to form phosphatidylglycerol (PG). Last, cardiolipin synthase catalyzes the synthesis of cardiolipin by transferring a phosphatidyl group from a second CDP-diacylglycerol to PG. It requires a divalent metal cation cofactor.

Reactions and transport:
1. NADH + Dihydroxyacetone phosphate + Hydrogen Ion => NAD + Glycerol 3-phosphate; enzyme: Glycerol-3-phosphate dehydrogenase [NAD(+)], cytoplasmic (Gpd1l)
2. Palmityl-CoA + Glycerol 3-phosphate => Coenzyme A + LPA(16:0/0:0); enzyme: Glycerol-3-phosphate acyltransferase 2, mitochondrial (Gpat2)
3. Palmityl-CoA + LPA(16:0/0:0) => Coenzyme A + PA(16:0/16:0); enzyme: 1-acylglycerol-3-phosphate O-acyltransferase 1
4. Transport: PA(16:0/16:0) [Mitochondrial Outer Membrane] => PA(16:0/16:0) [Mitochondrial Inner Membrane]
5. Cytidine triphosphate + PA(16:0/16:0) => Pyrophosphate + CDP-DG(16:0/16:0); enzyme: Phosphatidate cytidylyltransferase (Cds2); EC 2.7.7.41
6. Glycerol 3-phosphate + CDP-DG(16:0/16:0) => Cytidine monophosphate + PGP(16:0/16:0); enzyme: CDP-diacylglycerol--glycerol-3-phosphate 3-phosphatidyltransferase (Pgs1); EC 2.7.8.5
7. Water + PGP(16:0/16:0) => PG(16:0/16:0) + Phosphate; enzyme: Phosphatidylglycerophosphatase and protein-tyrosine phosphatase 1 (Ptpmt1)
8. PG(16:0/16:0) + CDP-DG(22:5(4Z,7Z,10Z,13Z,16Z)/22:5(4Z,7Z,10Z,13Z,16Z)) => Cytidine monophosphate + CL(16:0/16:0/22:5(4Z,7Z,10Z,13Z,16Z)/22:5(4Z,7Z,10Z,13Z,16Z)); enzyme: Cardiolipin synthase (CMP-forming) (Crls1)

Linked pathways:
Glycolysis via Dihydroxyacetone phosphate

Proteins:
Phosphatidate cytidylyltransferase (Cds2, G3V8W2); Phosphatidylglycerophosphatase and protein-tyrosine phosphatase 1 (Ptpmt1, G3V7B6); CDP-diacylglycerol--glycerol-3-phosphate 3-phosphatidyltransferase (Pgs1, D4A5W8); Cardiolipin synthase (CMP-forming) (Crls1, Q5U2V5); Glycerol-3-phosphate dehydrogenase [NAD(+)] (Gpd1l, D3ZAP9); Glycerol-3-phosphate acyltransferase 2, mitochondrial (Gpat2, D3ZI76); 1-acylglycerol-3-phosphate O-acyltransferase 1

Metabolites:
CDP-DG(16:0/16:0); CDP-DG(22:5(4Z,7Z,10Z,13Z,16Z)/22:5(4Z,7Z,10Z,13Z,16Z)); CL(16:0/16:0/22:5(4Z,7Z,10Z,13Z,16Z)/22:5(4Z,7Z,10Z,13Z,16Z)); Coenzyme A; Cytidine monophosphate; Cytidine triphosphate; Dihydroxyacetone phosphate; Glycerol 3-phosphate; Hydrogen Ion; LPA(16:0/0:0); NAD; NADH; PA(16:0/16:0); PG(16:0/16:0); PGP(16:0/16:0); Palmityl-CoA; Phosphate; Pyrophosphate; Water